Cardiolipin Biosynthesis CL(22:5(7Z,10Z,13Z,16Z,19Z)/18:0/18:1(9Z)/20:3(11Z,14Z,17Z)) (SMP0239110)

Organism: Homo sapiens
Category: Metabolite Pathway / Metabolic

Summary:
Cardiolipin (CL) is an important component of the inner mitochondrial membrane where it constitutes about 20% of the total lipid composition. It is essential for the optimal function of numerous enzymes that are involved in mitochondrial energy metabolism (Wikipedia). Cardiolipin biosynthesis occurs mainly in the mitochondria, but there also exists an alternative synthesis route for CDP-diacylglycerol that takes place in the endoplasmic reticulum. This second route may supplement this pathway. All membrane-localized enzymes are coloured dark green in the image. First, dihydroxyacetone phosphate (or glycerone phosphate) from glycolysis is used by the cytosolic enzyme glycerol-3-phosphate dehydrogenase [NAD(+)] to synthesize sn-glycerol 3-phosphate. Second, the mitochondrial outer membrane enzyme glycerol-3-phosphate acyltransferase esterifies an acyl-group to the sn-1 position of sn-glycerol 3-phosphate to form 1-acyl-sn-glycerol 3-phosphate (lysophosphatidic acid or LPA). Third, the enzyme 1-acyl-sn-glycerol-3-phosphate acyltransferase converts LPA into phosphatidic acid (PA or 1,2-diacyl-sn-glycerol 3-phosphate) by esterifying an acyl-group to the sn-2 position of the glycerol backbone. PA is then transferred to the inner mitochondrial membrane to continue cardiolipin synthesis. Fourth, magnesium-dependent phosphatidate cytidylyltransferase catalyzes the conversion of PA into CDP-diacylglycerol. Fifth, CDP-diacylglycerol--glycerol-3-phosphate 3-phosphatidyltransferase synthesizes phosphatidylglycerophosphate (PGP). Sixth, phosphatidylglycerophosphatase and protein-tyrosine phosphatase dephosphorylates PGP to form phosphatidylglycerol (PG). Last, cardiolipin synthase catalyzes the synthesis of cardiolipin by transferring a phosphatidyl group from a second CDP-diacylglycerol to PG. It requires a divalent metal cation cofactor.

Proteins:
Glycerol-3-phosphate dehydrogenase [NAD(+)], cytoplasmic (GPD1, P21695); 1-Acyl-sn-glycerol-3-phosphate acyltransferase epsilon (AGPAT5, Q9NUQ2); Phosphatidate cytidylyltransferase 2 (CDS2, O95674); CDP-diacylglycerol--glycerol-3-phosphate 3-phosphatidyltransferase, mitochondrial (PGS1, Q32NB8); Phosphatidylglycerophosphatase and protein-tyrosine phosphatase 1 (PTPMT1, Q8WUK0); Cardiolipin synthase (CRLS1, Q9UJA2); Glycerol-3-phosphate acyltransferase

Genes in the diagram:
GPAM

Metabolites:
CDP-DG(22:5(7Z,10Z,13Z,16Z,19Z)/18:0); Clupanodonoyl-CoA; Coenzyme A; Cytidine monophosphate; Cytidine triphosphate; Dihydroxyacetone phosphate; Glycerol 3-phosphate; Hydrogen Ion; LysoPA(22:5(7Z,10Z,13Z,16Z,19Z)/0:0); NAD; NADH; PA(22:5(7Z,10Z,13Z,16Z,19Z)/18:0); PG(16:0/16:0); PGP(22:5(7Z,10Z,13Z,16Z,19Z)/18:0); Phosphate; Pyrophosphate; Stearoyl-CoA; Water

Reactions among these elements:
1. Dihydroxyacetone phosphate + NADH => Glycerol 3-phosphate + NAD; catalyst: Glycerol-3-phosphate dehydrogenase [NAD(+)], cytoplasmic (GPD1)
2. Clupanodonoyl-CoA + Glycerol 3-phosphate => Coenzyme A + LysoPA(22:5(7Z,10Z,13Z,16Z,19Z)/0:0); catalyst: Glycerol-3-phosphate acyltransferase (GPAM)
3. LysoPA(22:5(7Z,10Z,13Z,16Z,19Z)/0:0) + Stearoyl-CoA => PA(22:5(7Z,10Z,13Z,16Z,19Z)/18:0) + Coenzyme A; catalyst: 1-Acyl-sn-glycerol-3-phosphate acyltransferase epsilon (AGPAT5)
4. Cytidine triphosphate + PA(22:5(7Z,10Z,13Z,16Z,19Z)/18:0) => Pyrophosphate + CDP-DG(22:5(7Z,10Z,13Z,16Z,19Z)/18:0); catalyst: Phosphatidate cytidylyltransferase 2 (CDS2)
5. CDP-DG(22:5(7Z,10Z,13Z,16Z,19Z)/18:0) + Glycerol 3-phosphate => PGP(22:5(7Z,10Z,13Z,16Z,19Z)/18:0) + Cytidine monophosphate; catalyst: CDP-diacylglycerol--glycerol-3-phosphate 3-phosphatidyltransferase, mitochondrial (PGS1)

References:
PMID 16678169, PMID 21173190, PMID 22409430, PMID 18238778, PMID 16460752, PMID 24549054, PMID 7772607, PMID 14702039, PMID 17974005